GCF_001421965 (apachecolab/GEM-Generation-Pipeline): ATP-driven transport
Organism: an organism or community that the file does not name
3 reactions and 3 genes.
The model file names no subsystems; reactions are grouped by the subsystem or pathway that their identifiers have in BiGG, VMH, KEGG or MetaCyc, so a group may be only a fragment of its pathway.

reaction | equation | compartment | EC | gene rule | PMID
NAabc | ATP [cytosol] + H2O [cytosol] + Sodium [extracellular space] => ADP [cytosol] + H+ [cytosol] + Sodium [cytosol] + Phosphate [cytosol] | several | - | WP_056002059.1 | -
RAFFabc: Raffinose transport via ABC system (import) | ATP [cytosol] + H2O [cytosol] + Raffinose [extracellular space] => ADP [cytosol] + H+ [cytosol] + Phosphate [cytosol] + Raffinose [cytosol] | several | - | WP_235531648.1 | -
THRabc: L-threonine transport via ABC system | ATP [cytosol] + H2O [cytosol] + L-Threonine [extracellular space] => ADP [cytosol] + H+ [cytosol] + Phosphate [cytosol] + L-Threonine [cytosol] | several | - | WP_056000239.1 | -